One subsystem of KBase model GCF_000255115.2, a genome-scale metabolic model of Desulfosporosinus acidiphilus SJ4: 5 reactions and 9 genes.
The model file names no subsystems; reactions are grouped by the subsystem or pathway that their identifiers have in BiGG, VMH, KEGG or MetaCyc, so a group may be only a fragment of its pathway.

- H2O + LACT <-> D-Glucose + Galactose in the cytosol. Lactose galactohydrolase (EC 3.2.1.108, 3.2.1.23), encoded by DESACI_RS18015.
- Maltose + Maltohexaose <-> D-Glucose + Maltoheptaose in the cytosol. Amylomaltase (maltohexaose) (EC 2.4.1.25), encoded by DESACI_RS04785 and DESACI_RS03165.
- Glycolate + Ubiquinone-8 <-> Glyoxalate + Ubiquinol-8 in the cytosol. Glycolate oxidase, encoded by DESACI_RS01090 and DESACI_RS01310 and DESACI_RS01100 and DESACI_RS04685 and DESACI_RS01095 and DESACI_RS08545.
- Glycolate + Menaquinone 8 -> Glyoxalate + Menaquinol 8 in the cytosol. Glycolate oxidase, encoded by DESACI_RS01090 and DESACI_RS01310 and DESACI_RS01100 and DESACI_RS04685 and DESACI_RS01095 and DESACI_RS08545.
- Glycolate + 2-Demethylmenaquinone 8 -> Glyoxalate + 2-Demethylmenaquinol 8 in the cytosol. Glycolate oxidase, encoded by DESACI_RS01090 and DESACI_RS01310 and DESACI_RS01100 and DESACI_RS04685 and DESACI_RS01095 and DESACI_RS08545.

Genes: DESACI_RS18015, DESACI_RS01090, DESACI_RS01310, DESACI_RS01100, DESACI_RS04685, DESACI_RS01095, DESACI_RS08545, DESACI_RS04785, DESACI_RS03165

Subsystem: Alternate Carbon Metabolism